Terpenoid backbone biosynthesis in Enterococcus faecalis SF370
Subsystem of AGORA2 Enterococcus faecalis SF370, a genome-scale metabolic model of Enterococcus faecalis SF370, version 2.01. It holds 12 reactions and 6 genes.

1. 1-deoxy-D-xylulose 5-phosphate synthase, EC 4.1.3.37
   Glyceraldehyde 3-phosphate + proton + Pyruvate -> Carbon dioxide + 1-deoxy-D-xylulose 5-phosphate  (cytosol)

2. 1-deoxy-D-xylulose reductoisomerase, EC 1.1.1.267
   1-deoxy-D-xylulose 5-phosphate + proton + Nicotinamide adenine dinucleotide phosphate - reduced -> 2-C-methyl-D-erythritol 4-phosphate + Nicotinamide adenine dinucleotide phosphate  (cytosol)

3. 2-C-methyl-D-erythritol 4-phosphate cytidylyltransferase, EC 2.7.7.60
   2-C-methyl-D-erythritol 4-phosphate + CTP + proton -> 4-(cytidine 5-diphospho)-2-C-methyl-D-erythritol + Diphosphate  (cytosol)
   Genes: UM3_RS14935

4. 4-(cytidine 5-diphospho)-2-C-methyl-D-erythritol kinase, EC 2.7.1.148
   4-(cytidine 5-diphospho)-2-C-methyl-D-erythritol + ATP -> 2-phospho-4-(cytidine 5-diphospho)-2-C-methyl-D-erythritol + ADP + proton  (cytosol)
   Genes: UM3_RS04270

5. 2-C-methyl-D-erythritol 2,4-cyclodiphosphate synthase, EC 4.6.1.12
   2-phospho-4-(cytidine 5-diphospho)-2-C-methyl-D-erythritol -> 2-C-methyl-D-erythritol 2,4-cyclodiphosphate + CMP  (cytosol)
   Genes: UM3_RS04225

6. 2C-methyl-D-erythritol 2,4 cyclodiphosphate dehydratase, EC 1.17.7.1
   2-C-methyl-D-erythritol 2,4-cyclodiphosphate + Nicotinamide adenine dinucleotide - reduced -> 1-hydroxy-2-methyl-2-(E)-butenyl 4-diphosphate + Water + Nicotinamide adenine dinucleotide  (cytosol)

7. 1-hydroxy-2-methyl-2-(E)-butenyl 4-diphosphate reductase (dmpp), EC 1.17.1.2
   1-hydroxy-2-methyl-2-(E)-butenyl 4-diphosphate + proton + Nicotinamide adenine dinucleotide - reduced -> Dimethylallyl diphosphate + Water + Nicotinamide adenine dinucleotide  (cytosol)

8. geranylgeranyltranstransferase, EC 2.5.1.81
   2-trans,6-trans,10-trans-geranylgeranyl diphosphate(3-) + Isopentenyl diphosphate -> all-trans-Pentaprenyl diphosphate + Diphosphate  (cytosol)
   Genes: (UM3_RS14355 or UM3_RS19430) or UM3_RS19425

9. trans-pentaprenyltranstransferase, EC 2.5.1.90
   Isopentenyl diphosphate + all-trans-Pentaprenyl diphosphate -> all-trans-Hexaprenyl diphosphate + Diphosphate  (cytosol)
   Genes: (UM3_RS14355 or UM3_RS19430) or UM3_RS19425

10. trans-hexaprenyltranstransferase, EC 2.5.1.30
   all-trans-Hexaprenyl diphosphate + Isopentenyl diphosphate -> all-trans-Heptaprenyl diphosphate + Diphosphate  (cytosol)
   Genes: UM3_RS19425 and (UM3_RS19430 or UM3_RS14355)

11. all-trans-Heptaprenyltransferase, EC 2.5.1.90
   all-trans-Heptaprenyl diphosphate + Isopentenyl diphosphate -> all-trans-Octaprenyl diphosphate + Diphosphate  (cytosol)

12. prenyl transferase, EC 2.5.1.30
   Farnesyl diphosphate + 4 Isopentenyl diphosphate -> all-trans-Heptaprenyl diphosphate + 4 Diphosphate  (cytosol)

Genes: UM3_RS04270, UM3_RS14355, UM3_RS19430, UM3_RS19425, UM3_RS04225, UM3_RS14935